homocysteine and cysteine interconversion in an organism or community that the file does not name
Subsystem of bin1 (pavan-kumar-s/community_modelling), a genome-scale metabolic model of an organism or community that the file does not name. It holds 24 reactions and 9 genes.

- H2O + L-Cystine <=> Pyruvate + NH3 + Thiocysteine in the cytosol. L-Cystine L-Cysteine-lyase (deaminating) (EC 4.4.1.13, 4.4.1.6, 4.4.1.8), encoded by NODE_1_1322808_1323977 or NODE_1_1155642_1157003 or NODE_1_1157031_1158164 or NODE_1_1480592_1482124 or NODE_2_492049_493233 or NODE_35_25055_23901 or NODE_3_203391_202396. KEGG R02408; MetaNetX MNXR96943.
- H2O + Selenomethionine <=> NH3 + 2-Oxobutyrate + Methaneselenol in the cytosol. Selenomethionine methanethiol-lyase (deaminating) (EC 4.4.1.1, 4.2.1.15), encoded by NODE_1_1157013_1158161 or NODE_3_203391_202396 or NODE_35_25091_23907. KEGG R04770; MetaNetX MNXR109104.
- H2O + Selenocystathionine <=> NH3 + 2-Oxobutyrate + Selenocysteine in the cytosol. Selenocystathionine Lysteine-lyase (deaminating) (EC 4.4.1.1, 4.2.1.15), encoded by NODE_3_203391_202396. KEGG R04930; MetaNetX MNXR104315.
- Selenocysteine + O-Acetylhomoserine <=> H+ + Acetate + Selenocystathionine in the cytosol. O-Acetylhomoserine succinate-lyase (adding cysteine) (EC 2.5.1.48), encoded by NODE_1_1157031_1158164 or NODE_35_25055_23901.
- L-Cysteine + O-Acetyl-L-homoserine <=> H+ + Acetate + Cystathionine in the cytosol. O-Acetyl-L-homoserine succinate-lyase (adding cysteine) (EC 2.5.1.48), encoded by NODE_1_1157031_1158164 or NODE_35_25055_23901.
- H2O + Cystathionine => NH3 + 2-Oxobutyrate + L-Cysteine in the cytosol. L-cystathionine cysteine-lyase (deaminating; 2-oxobutanoate-forming) (EC 4.4.1.1, 4.2.1.15), encoded by NODE_3_203391_202396.
- H2O + L-Cysteine => H+ + Pyruvate + NH3 + H2S in the cytosol. L-Cysteine hydrogen-sulfide-lyase (deaminating; pyruvate-forming) (EC 4.4.1.13, 4.4.1.6, 4.4.1.8), encoded by NODE_1_1322808_1323977 or NODE_1_1155642_1157003 or NODE_1_1157031_1158164 or NODE_1_1480592_1482124 or NODE_2_492049_493233 or NODE_35_25055_23901 or NODE_3_203391_202396. KEGG R00782; MetaNetX MNXR96994.
- H+ + L-Serine + H2S <=> H2O + L-Cysteine in the cytosol. L-serine hydro-lyase (adding hydrogen sulfide, L-cysteine-forming) (EC 4.2.1.22, 4.2.1.21), encoded by NODE_1_1155642_1157003. KEGG R00891; MetaNetX MNXR96986.
- H+ + Succinate + Cystathionine <=> L-Cysteine + O-Succinyl-L-homoserine in the cytosol. O-Succinyl-L-homoserine succinate-lyase (adding cysteine) (EC 2.5.1.48), encoded by NODE_1_1157031_1158164 or NODE_35_25055_23901. KEGG R02508; MetaNetX MNXR107552.
- L-Cysteine + O-Succinyl-L-homoserine <=> H+ + Succinate + (2R)-2-azaniumyl-4-{[(2R)-2-azaniumyl-2-carboxylatoethyl]sulfanyl}butanoate in the cytosol. O-Succinyl-L-homoserine succinate-lyase (adding cysteine) (EC 2.5.1.48), encoded by NODE_1_1157031_1158164 or NODE_35_25055_23901.
- Selenocysteine + O-Succinylhomoserine <=> H+ + Succinate + Selenocystathionine in the cytosol. O4-succinyl-L-homoserine:L-selenocysteine Se-(3-amino-3-carboxypropyl)transferase (EC 2.5.1.48), encoded by NODE_1_1157031_1158164 or NODE_35_25055_23901.
- H2S + O-Succinyl-L-homoserine <=> Succinate + Homocysteine in the cytosol. O4-succinyl-L-homoserine:hydrogen sulfide S-(3-amino-3-carboxypropyl)transferase (EC 2.5.1.48), encoded by NODE_1_1157031_1158164 or NODE_35_25055_23901. KEGG R01288; MetaNetX MNXR104382.
- L-Serine + Homocysteine <=> H2O + Cystathionine in the cytosol. L-Serine hydro-lyase (adding homocysteine) (EC 4.2.1.22, 4.2.1.21), encoded by NODE_1_1155642_1157003. KEGG R01289; MetaNetX MNXR106903.
- H2O + Cystathionine => Pyruvate + NH3 + Homocysteine in the cytosol. Cystathionine L-homocysteine-lyase (deaminating) (EC 4.4.1.13, 4.4.1.6, 4.4.1.8), encoded by NODE_1_1322808_1323977 or NODE_1_1155642_1157003 or NODE_1_1157031_1158164 or NODE_1_1480592_1482124 or NODE_2_492049_493233 or NODE_35_25055_23901.
- L-Serine + Homocysteine <=> H2O + (2R)-2-azaniumyl-4-{[(2R)-2-azaniumyl-2-carboxylatoethyl]sulfanyl}butanoate in the cytosol. L-serine hydro-lyase (adding homocysteine; L-cystathionine-forming) (EC 4.2.1.22, 4.2.1.21), encoded by NODE_1_1155642_1157003.
- H2O + (2R)-2-azaniumyl-4-{[(2R)-2-azaniumyl-2-carboxylatoethyl]sulfanyl}butanoate => Pyruvate + NH3 + Homocysteine in the cytosol. L-cystathionine L-homocysteine-lyase (deaminating; pyruvate-forming) (EC 4.4.1.13, 4.4.1.6, 4.4.1.8), encoded by NODE_1_1322808_1323977 or NODE_1_1155642_1157003 or NODE_1_1157031_1158164 or NODE_1_1480592_1482124 or NODE_2_492049_493233 or NODE_35_25055_23901.
- H2O + Selenocystathionine => Pyruvate + NH3 + Selenohomocysteine in the cytosol. Selenocystathionine L-homocysteine-lyase (deaminating) (EC 4.4.1.13, 4.4.1.6, 4.4.1.8), encoded by NODE_1_1322808_1323977 or NODE_1_1155642_1157003 or NODE_1_1157031_1158164 or NODE_1_1480592_1482124 or NODE_2_492049_493233 or NODE_35_25055_23901. KEGG R04941; MetaNetX MNXR104316.
- L-Serine + Selenohomocysteine <=> H2O + Selenocystathionine in the cytosol. L-Serine hydro-lyase (adding homocysteine) (EC 4.2.1.22, 4.2.1.21), encoded by NODE_1_1155642_1157003. KEGG R04942; MetaNetX MNXR104317.
- Selenocysteine + O-Phosphorylhomoserine <=> Phosphate + H+ + Selenocystathionine in the cytosol. O-phosphorylhomoserine:selenocysteine Se-(3-amino-3-carboxypropyl)transferase (EC 2.5.1.48), encoded by NODE_1_1157031_1158164 or NODE_35_25055_23901. KEGG R04944; MetaNetX MNXR109239.
- MTTL + O-Succinyl-L-homoserine => H+ + L-Methionine + Succinate in the cytosol. O-succinylhomoserine lyase (methanethiol) (EC 2.5.1.48), encoded by NODE_1_1157031_1158164 or NODE_35_25055_23901.
- O-Phospho-L-homoserine + Selenocysteine => Phosphate + Selenocystathionine in the cytosol. O-phosphorylhomoserine:selenocysteine Se-(3-amino-3-carboxypropyl)transferase (EC 2.5.1.48), encoded by NODE_1_1157031_1158164 or NODE_35_25055_23901.
- H2O + H+ + S-Alkyl-L-cysteine => Pyruvate + NH3 + Alkyl thiol in the cytosol. S-Alkyl-L-cysteine alkylthiol-lyase (deaminating) (EC 4.4.1.13, 4.4.1.6, 4.4.1.8), encoded by NODE_1_1322808_1323977 or NODE_1_1155642_1157003 or NODE_1_1157031_1158164 or NODE_1_1480592_1482124 or NODE_2_492049_493233 or NODE_35_25055_23901. KEGG R02953; MetaNetX MNXR107849.
- H2O + H+ + S-Aryl-L-cysteine => Pyruvate + NH3 + RSH in the cytosol. RS-CH2-CH(NH3+)COO- thiol-lyase (deaminating) (EC 4.4.1.13, 4.4.1.6, 4.4.1.8), encoded by NODE_1_1322808_1323977 or NODE_1_1155642_1157003 or NODE_1_1157031_1158164 or NODE_1_1480592_1482124 or NODE_2_492049_493233 or NODE_35_25055_23901. KEGG R03528; MetaNetX MNXR108231.
- H2O + 2-Aminobut-2-enoate => NH3 + 2-Oxobutyrate in the cytosol. 2-Aminobut-2-enoate aminohydrolase (spontaneous) (EC 4.4.1.1, 4.2.1.15), encoded by NODE_1_1157013_1158161 or NODE_3_203391_202396 or NODE_35_25091_23907. KEGG R08637; MetaNetX MNXR112157.